Terpenoid backbone biosynthesis - Bacillus spizizenii TU-B-10
KEGG pathway bst00900
Organism: Bacillus spizizenii TU-B-10 (Prokaryotes > Bacteria > Bacilli > Bacillus)
Derived from the reference map by orthology, which does not show that the pathway is active here.
Class: Metabolism > Metabolism of terpenoids and polyketides

## C5 isoprenoid biosynthesis, non-mevalonate pathway (module M00096, complete in this genome)
1) D-Glyceraldehyde 3-phosphate + Pyruvate <=> 1-Deoxy-D-xylulose 5-phosphate. Pyruvate + D-Glyceraldehyde 3-phosphate <=> 1-Deoxy-D-xylulose 5-phosphate + CO2 (R05636, EC 2.2.1.7). Catalysed by 1-deoxy-D-xylulose-5-phosphate synthase: dxs (GYO_2686).
2) 1-Deoxy-D-xylulose 5-phosphate => 2-C-Methyl-D-erythritol 4-phosphate. 2-C-Methyl-D-erythritol 4-phosphate + NADP+ <=> 1-Deoxy-D-xylulose 5-phosphate + NADPH + H+ (R05688, EC 1.1.1.267). Catalysed by 1-deoxy-D-xylulose-5-phosphate reductoisomerase: dxr (GYO_2010).
3) 2-C-Methyl-D-erythritol 4-phosphate => 4-(Cytidine 5'-diphospho)-2-C-methyl-D-erythritol. 2-C-Methyl-D-erythritol 4-phosphate + CTP <=> 4-(Cytidine 5'-diphospho)-2-C-methyl-D-erythritol + Diphosphate (R05633, EC 2.7.7.60). Catalysed by 2-C-methyl-D-erythritol 4-phosphate cytidylyltransferase: ispD (GYO_0116).
4) 4-(Cytidine 5'-diphospho)-2-C-methyl-D-erythritol => 2-Phospho-4-(cytidine 5'-diphospho)-2-C-methyl-D-erythritol. 4-(Cytidine 5'-diphospho)-2-C-methyl-D-erythritol + ATP <=> 2-Phospho-4-(cytidine 5'-diphospho)-2-C-methyl-D-erythritol + ADP (R05634, EC 2.7.1.148). Catalysed by 4-diphosphocytidyl-2-C-methyl-D-erythritol kinase: ispE (GYO_0055).
5) 2-Phospho-4-(cytidine 5'-diphospho)-2-C-methyl-D-erythritol => 2-C-Methyl-D-erythritol 2,4-cyclodiphosphate. 2-Phospho-4-(cytidine 5'-diphospho)-2-C-methyl-D-erythritol <=> 2-C-Methyl-D-erythritol 2,4-cyclodiphosphate + CMP (R05637, EC 4.6.1.12). Catalysed by 2-C-methyl-D-erythritol 2,4-cyclodiphosphate synthase: ispF (GYO_0117).
6) 2-C-Methyl-D-erythritol 2,4-cyclodiphosphate => 1-Hydroxy-2-methyl-2-butenyl 4-diphosphate. 2-C-Methyl-D-erythritol 2,4-cyclodiphosphate + 2 Reduced ferredoxin <=> 1-Hydroxy-2-methyl-2-butenyl 4-diphosphate + H2O + 2 Oxidized ferredoxin (R08689, EC 1.17.7.1). Catalysed by (E)-4-hydroxy-3-methylbut-2-enyl-diphosphate synthase: ispG (GYO_2771). Alternatively: 1-Hydroxy-2-methyl-2-butenyl 4-diphosphate + H2O + Oxidized flavodoxin <=> 2-C-Methyl-D-erythritol 2,4-cyclodiphosphate + Reduced flavodoxin (R10859, EC 1.17.7.3). Catalysed by (E)-4-hydroxy-3-methylbut-2-enyl-diphosphate synthase: ispG.
7) 1-Hydroxy-2-methyl-2-butenyl 4-diphosphate => Isopentenyl diphosphate. 1-Hydroxy-2-methyl-2-butenyl 4-diphosphate + 2 Reduced ferredoxin + 2 H+ <=> Isopentenyl diphosphate + 2 Oxidized ferredoxin + H2O (R05884, EC 1.17.7.4). Catalysed by 4-hydroxy-3-methylbut-2-en-1-yl diphosphate reductase: ispH (GYO_2780).
8) Isopentenyl diphosphate <=> Dimethylallyl diphosphate (R01123, EC 5.3.3.2). Catalysed by isopentenyl-diphosphate Delta-isomerase: fni (GYO_2518).

## C10-C20 isoprenoid biosynthesis, bacteria (module M00364, complete in this genome)
1) Dimethylallyl diphosphate + Isopentenyl diphosphate => Geranyl diphosphate. Dimethylallyl diphosphate + Isopentenyl diphosphate <=> Diphosphate + Geranyl diphosphate (R01658, EC 2.5.1.1). Catalysed by geranylgeranyl diphosphate synthase, type II: GYO_2688.
2) Geranyl diphosphate + Isopentenyl diphosphate => trans,trans-Farnesyl diphosphate. Geranyl diphosphate + Isopentenyl diphosphate <=> Diphosphate + trans,trans-Farnesyl diphosphate (R02003, EC 2.5.1.10). Catalysed by geranylgeranyl diphosphate synthase, type II: GYO_2688.
3) trans,trans-Farnesyl diphosphate + Isopentenyl diphosphate => Geranylgeranyl diphosphate. trans,trans-Farnesyl diphosphate + Isopentenyl diphosphate <=> Diphosphate + Geranylgeranyl diphosphate (R02061, EC 2.5.1.29). Catalysed by geranylgeranyl diphosphate synthase, type II: GYO_2688.

## Further reactions
Acetyl-CoA <=> Acetoacetyl-CoA. 2 Acetyl-CoA <=> CoA + Acetoacetyl-CoA (R00238, EC 2.3.1.9). Catalysed by acetyl-CoA C-acetyltransferase: GYO_1337, mmgA (GYO_2662).
trans-Anhydromevalonate 5-phosphate => Isopentenyl phosphate. trans-Anhydromevalonate 5-phosphate <=> Isopentenyl phosphate + CO2 (R12895, EC 4.1.1.126). Catalysed by flavin prenyltransferase: GYO_0578.
1-Hydroxy-2-methyl-2-butenyl 4-diphosphate => Dimethylallyl diphosphate. Dimethylallyl diphosphate + 2 Oxidized ferredoxin + H2O <=> 1-Hydroxy-2-methyl-2-butenyl 4-diphosphate + 2 Reduced ferredoxin + 2 H+ (R08210, EC 1.17.7.4). Catalysed by 4-hydroxy-3-methylbut-2-en-1-yl diphosphate reductase: ispH.
trans,trans-Farnesyl diphosphate => di-trans,poly-cis-Undecaprenyl diphosphate. trans,trans-Farnesyl diphosphate + 8 Isopentenyl diphosphate <=> di-trans,poly-cis-Undecaprenyl diphosphate + 8 Diphosphate (R06447, EC 2.5.1.31). Catalysed by undecaprenyl diphosphate synthase: uppS (GYO_2008).
trans,trans-Farnesyl diphosphate => all-trans-Heptaprenyl diphosphate. trans,trans-Farnesyl diphosphate + 4 Isopentenyl diphosphate <=> all-trans-Heptaprenyl diphosphate + 4 Diphosphate (R09247, EC 2.5.1.30). Catalysed by heptaprenyl diphosphate synthase component 1: GYO_2504; heptaprenyl diphosphate synthase component 2: hepT (GYO_2502).

## Modules complete in this genome
C10-C20 isoprenoid biosynthesis, bacteria (M00364)
C5 isoprenoid biosynthesis, non-mevalonate pathway (M00096)
